Lactobacillus amylolyticus DSM 11664 (Tjmoutinho/Lactobacillus): genome-scale metabolic model of Lactobacillus amylolyticus DSM 11664
File 585524.3.xml in the GitHub repository Tjmoutinho/Lactobacillus.

The model has 861 reactions, 969 metabolites and 367 genes. Metabolites by compartment: cytosol 880, extracellular 89.
The model file names no subsystems; reactions are grouped by the subsystem or pathway that their identifiers have in BiGG, VMH, KEGG or MetaCyc, so a group may be only a fragment of its pathway.

Subsystems (reactions, genes):
- Reactions with no subsystem: 260, 172
- Transport: 91, 52
- Exchange and demand reactions: 90, 0
- Purine metabolism: 35, 25
- Pyrimidine metabolism: 33, 30
- Porphyrin and chlorophyll metabolism: 24, 1
- Fatty acid biosynthesis: 18, 4
- Glycolysis / Gluconeogenesis: 17, 19
- Pentose phosphate pathway: 13, 11
- Amino sugar and nucleotide sugar metabolism: 12, 9
- Pantothenate and CoA biosynthesis: 10, 5
- Glycerophospholipid metabolism: 9, 8
- Terpenoid backbone biosynthesis: 9, 8
- Galactose metabolism: 8, 9
- Riboflavin metabolism: 8, 5
- One carbon pool by folate: 8, 5
- Peptidoglycan biosynthesis: 7, 4
- Starch and sucrose metabolism: 7, 7
- Alanine, aspartate and glutamate metabolism: 7, 5
- Lysine biosynthesis: 7, 4
- Arginine and proline metabolism: 7, 5
- Glycine, serine and threonine metabolism: 7, 5
- Naphthalene degradation: 7, 3
- Nicotinate and nicotinamide metabolism: 7, 6
- Propanoate metabolism: 6, 8
- Pyruvate metabolism: 6, 8
- Fatty acid elongation: 6, 1
- Anthocyanin biosynthesis: 6, 1
- Pentose and glucuronate interconversions: 6, 6
- Thiamine metabolism: 6, 5
- Ubiquinone and other terpenoid-quinone biosynthesis: 6, 0
- Cysteine and methionine metabolism: 5, 6
- Fructose and mannose metabolism: 5, 5
- Primary bile acid biosynthesis: 4, 1
- Atrazine degradation: 4, 3
- Retinol metabolism: 4, 3
- Valine, leucine and isoleucine degradation: 4, 2
- Geraniol degradation: 3, 1
- Histidine metabolism: 3, 3
- Chloroalkane and chloroalkene degradation: 3, 3
- Drug metabolism - cytochrome P450: 3, 2
- Glutathione metabolism: 3, 3
- D-Glutamine and D-glutamate metabolism: 3, 3
- Limonene and pinene degradation: 2, 1
- Methane metabolism: 2, 4
- Vitamin B6 metabolism: 2, 1
- Taurine and hypotaurine metabolism: 2, 3
- Fatty Acid Degradation: 2, 3
- Steroid biosynthesis: 2, 1
- Carbon fixation in photosynthetic organisms: 2, 2
- Ether lipid metabolism: 2, 1
- Polycyclic aromatic hydrocarbon degradation: 2, 1
- Tryptophan metabolism: 2, 1
- D-Alanine metabolism: 2, 2
- Carotenoid biosynthesis: 2, 2
- Glycerolipid metabolism: 2, 3
- Benzoate degradation: 2, 2
- Tyrosine metabolism: 2, 3
- Folate biosynthesis: 2, 1
- (aminomethyl)phosphonate degradation: 1, 1
- beta-Alanine metabolism: 1, 1
- Phosphonate and phosphinate metabolism: 1, 1
- pyruvate fermentation to opines: 1, 1
- Phenylalanine metabolism: 1, 1
- L-proline biosynthesis II (from arginine): 1, 1
- poly(ribitol phosphate) wall teichoic acid biosynthesis I (B. subtilis): 1, 1
- Sphingolipid metabolism: 1, 1
- fructan biosynthesis: 1, 1
- citrate lyase activation: 1, 1
- Clavulanic acid biosynthesis: 1, 1
- Synthesis and degradation of ketone bodies: 1, 1
- succinoglycan biosynthesis: 1, 1
- Lysine degradation: 1, 0
- Flavone and flavonol biosynthesis: 1, 1
- Butanoate metabolism: 1, 1
- Streptomycin biosynthesis: 1, 2
- rubber biosynthesis: 1, 1
- Nitrogen metabolism: 1, 2
- sophoraflavanone G biosynthesis: 1, 1
- heterolactic fermentation: 1, 1
- ATP biosynthesis: 1, 5
- Citrate cycle (TCA cycle): 1, 1
- Lipopolysaccharide biosynthesis: 1, 1
- superpathway of methylglyoxal degradation: 1, 3
- dibenzothiophene desulfurization: 1, 1
- Cyanoamino acid metabolism: 1, 1
- Metabolism of xenobiotics by cytochrome P450: 1, 2
- Ascorbate and aldarate metabolism: 1, 1
- Glycosphingolipid biosynthesis - ganglio series: 1, 1
- vicianin bioactivation: 1, 1
- L-lysine biosynthesis V: 1, 1
- Drug metabolism - other enzymes: 1, 1
- C5-Branched dibasic acid metabolism: 1, 1
- sedoheptulose bisphosphate bypass: 1, 3
- Glyoxylate and dicarboxylate metabolism: 1, 2
- pentose phosphate pathway (oxidative branch) I: 1, 1
- superpathway of pentose and pentitol degradation: 1, 1
- superpathway of chorismate metabolism: 1, 0
- L-leucine degradation I: 1, 0
- L-isoleucine degradation I: 1, 0
- enterobacterial common antigen biosynthesis: 1, 0

Biomass reaction GramPositiveBiomass auto biomass: 41.2914 ATP + 0.00793966 NAD + 0.00793966 NADP + 0.00793966 CoA + 0.00793966 FAD + 0.00793966 Pyridoxal phosphate + 0.00793966 S-Adenosyl-L-methionine + 0.261005 L-Glutamate + 0.00793966 Heme + 0.00793966 Mn2+ + 0.409331 Glycine + 0.00793966 Zn2+ + 0.267561 L-Alanine + 0.0424026 GTP + 0.323695 L-Lysine + 0.148326 L-Aspartate + 0.00793966 GSH + 0.00793966 Sulfate + 0.193398 L-Arginine + 0.0261242 CTP + 0.261005 L-Glutamine + 0.216753 L-Serine + 0.00793966 TPP + 0.00793966 Cu2+ + 0.113498 L-Methionine + 0.0282247 UTP + 0.00793966 Ca2+ + 0.0544956 L-Tryptophan + 0.176189 L-Phenylalanine + 41.257 H+ + 0.11104 L-Tyrosine + 0.056954 L-Cysteine + 0.00793966 Tetrahydrofolate + 0.00793966 Cl- + 0.34746 L-Leucine + 0.0166098 dATP + 0.00793966 Putrescine + 0.0819482 L-Histidine + 0.161028 L-Proline + 0.148326 L-Asparagine + 0.00793966 Co2+ + 0.307716 L-Valine + 0.186842 L-Threonine + 0.00793966 Calomide + 0.00793966 10-Formyltetrahydrofolate + 0.00793966 K+ + 0.00793966 Riboflavin + 0.0102669 dGTP + 0.00793966 Mg + 0.00793966 Spermidine + 0.270429 L-Isoleucine + 0.00793966 5-Methyltetrahydrofolate + 0.0102669 dCTP + 0.0166098 TTP + 0.00793966 Siroheme + 0.00180606 Bactoprenyl diphosphate + 0.00793966 Fe2+ + 0.00793966 fe3 + 0.00180606 tcam + 0.00793966 ACP + 0.00793966 2-Demethylmenaquinone 8 + 0.00793966 Menaquinone 8 + 0.00858713 phosphatidylethanolamine dioctadecanoyl + 0.00858713 Phosphatidylglycerol dioctadecanoyl + 0.00793966 Ubiquinone-8 + 0.00180606 Peptidoglycan polymer (n subunits) + 0.00180606 glycerol teichoic acid (n=45), linked, unsubstituted + 0.00180606 glycerol teichoic acid (n=45), linked, D-ala substituted + 0.00180606 glycerol teichoic acid (n=45), linked, glucose substituted + 0.00858713 Diisoheptadecanoylphosphatidylethanolamine + 0.00858713 Dianteisoheptadecanoylphosphatidylethanolamine + 0.00858713 Diisoheptadecanoylphosphatidylglycerol + 0.00858713 Dianteisoheptadecanoylphosphatidylglycerol + 0.00180606 Stearoyllipoteichoic acid (n=24), linked, unsubstituted + 0.00180606 Isoheptadecanoyllipoteichoic acid (n=24), linked, unsubstituted + 0.00180606 Anteisoheptadecanoyllipoteichoic acid (n=24), linked, unsubstituted + 0.00180606 Stearoyllipoteichoic acid (n=24), linked, glucose substituted + 0.00180606 Isoheptadecanoyllipoteichoic acid (n=24), linked, glucose substituted + 0.00180606 Anteisoheptadecanoyllipoteichoic acid (n=24), linked, glucose substituted + 0.00180606 Stearoyllipoteichoic acid (n=24), linked, N-acetyl-D-glucosamine + 0.00180606 Isoheptadecanoyllipoteichoic acid (n=24), linked, N-acetyl-D-glucosamine + 0.00180606 Anteisoheptadecanoyllipoteichoic acid (n=24), linked, N-acetyl-D-glucosamine + 0.00180606 Stearoyllipoteichoic acid (n=24), linked, D-alanine substituted + 0.00180606 Isoheptadecanoyllipoteichoic acid (n=24), linked, D-alanine substituted + 0.00180606 Anteisoheptadecanoyllipoteichoic acid (n=24), linked, D-alanine substituted + 0.00858713 Stearoylcardiolipin (B. subtilis) + 0.00858713 Isoheptadecanoylcardiolipin (B. subtilis) + 0.00858713 Anteisoheptadecanoylcardiolipin (B. subtilis) + Protein biosynthesis + DNA replication + RNA transcription => 45.354 H2O + 41.257 ADP + 41.2491 Phosphate + 0.1849 PPi + 0.00793966 Dimethylbenzimidazole + 0.00793966 Cobinamide + Biomass + 0.00793966 apo-ACP + 0.00722423 Peptidoglycan polymer (n-1 subunits)